AGORA 1.03 Achromobacter xylosoxidans A8, a genome-scale metabolic model of Achromobacter xylosoxidans A8: subsystems with one or two reactions

- (2-Aminoethyl)phosphonate + pyruvate => L-alanine + Phosphonoacetaldehyde in the cytosol. 2 aminoethylphosphonate pyruvate transaminase, encoded by g.3268.peg.6619.
Subsystem: Phosphonate and phosphinate metabolism

- hydroxymethylglutathione + Nicotinamide adenine dinucleotide <=> S-formylglutathionate(1-) + proton + Nicotinamide adenine dinucleotide - reduced in the cytosol. formaldehyde dehydrogenase (EC 1.1.1, 1.1.1.284), encoded by g.3268.peg.2365.
- S-(hydroxymethyl)glutathione(1-) + Nicotinamide adenine dinucleotide phosphate <=> S-formylglutathionate(1-) + proton + Nicotinamide adenine dinucleotide phosphate - reduced in the cytosol. S-(hydroxymethyl)glutathione:NADP+ oxidoreductase, encoded by g.3268.peg.2365.
Subsystem: Methane metabolism

- dTTP + D-Glucose 1-phosphate + proton => dTDP-glucose(2-) + Diphosphate in the cytosol. Glucose-1-Phosphate Thymidylyltransferase (EC 2.7.7.24), encoded by g.3268.peg.5298.
- dTDP-glucose(2-) => dTDP-4-dehydro-6-deoxy-alpha-D-glucose(2-) + Water in the cytosol. DTDPglucose 4, 6-Dehydratase (EC 4.2.1.46), encoded by g.3268.peg.5954.
Subsystem: Nucleotide sugar metabolism

- L-Glutamyl-tRNA(Glu) + proton + Nicotinamide adenine dinucleotide phosphate - reduced => L-Glutamate 1-semialdehyde + Nicotinamide adenine dinucleotide phosphate + tRNA (Glu) in the cytosol. glutamyl-tRNA reductase (EC 1.2.1.70), encoded by g.3268.peg.5647.
- ATP + L-glutamate(1-) + tRNA (Glu) => AMP + L-Glutamyl-tRNA(Glu) + Diphosphate in the cytosol. Glutamyl-tRNA synthetase (EC 6.1.1, 6.1.1.17, 6.1.1.24), encoded by g.3268.peg.6423.
Subsystem: tRNA Charging

- GTP + Water => 7,8-dihydroneopterin 3-triphosphate(4-) + Formate + proton in the cytosol. GTP Cyclohydrolase I (EC 3.5.4.16), encoded by 762376.5.peg.1831 or 762376.5.peg.2910.
- 4a-hydroxytetrahydrobiopterin => 6,7-dihydrobiopterin + Water in the cytosol. Tetrahydrobiopterin-4A-Carbinolamine Dehydratase, encoded by g.3268.peg.6756.
Subsystem: Tetrahydrobiopterin metabolism

- carbon dioxide + Water <=> proton + Bicarbonate in the cytosol. Carboxylic Acid Dissociation, encoded by g.3268.peg.2236 or g.3268.peg.4037 or g.3268.peg.3126.
- Hydrogen peroxide + methanol => formaldehyde + 2 Water in the cytosol. Peroxidase (Multiple Substrates) (EC 1.11.1.21, 1.11.1.6, 1.11.1.7), encoded by g.3268.peg.6112 or g.3268.peg.2385 or g.3268.peg.173 or g.3268.peg.3176.
Subsystem: Miscellaneous

- Coenzyme A + proton + Hydroxymethylglutaryl-CoA <=> Acetoacetyl-CoA + Acetyl-CoA + Water in the cytosol. Hydroxymethylglutaryl CoA synthase (EC 2.3.3.10), encoded by g.3268.peg.4359.
Subsystem: Squalene and cholesterol synthesis

- Water + Isochorismate => 2,3-Dihydro-2,3-dihydroxybenzoate + pyruvate in the cytosol. isochorismatase (EC 3.3.2.1), encoded by g.3268.peg.6583 or g.3268.peg.5975 or g.3268.peg.3579 or g.3268.peg.3153.
Subsystem: Biosynthesis of siderophore group nonribosomal peptides

- L-cysteate(1-) + proton => carbon dioxide + Taurine in the cytosol. 3-Sulfoalanine Carboxy-Lyase (EC 4.1.1.15, 4.1.1.29), encoded by g.3268.peg.5093 or g.3268.peg.5042.
Subsystem: Taurine and hypotaurine metabolism

- N-methylputrescinium(2+) + O2 => 1-methylpyrrolinium + Hydrogen peroxide + Ammonium in the cytosol. N-Methylputrescine:Oxygen Oxidoreductase (Deaminating) (EC 1.4.3.21, 1.4.3.6), encoded by g.3268.peg.2349.
Subsystem: Alkaloid synthesis

- Water + Phosphonoacetaldehyde => acetaldehyde + hydrogenphosphate in the cytosol. phosphonoacetaldehyde hydrolase, encoded by g.3268.peg.890.
Subsystem: Aminophosphonate metabolism

- choloyl-CoA(4-) + Water => Cholate + Coenzyme A + proton in the cytosol. Palmitoyl Coenzyme A Hydrolase, encoded by g.3268.peg.2358.
- Nicotinamide adenine dinucleotide + 5beta-cholestane-3alpha,7alpha,26-triol <=> proton + Nicotinamide adenine dinucleotide - reduced + 3alpha,7alpha-dihydroxy-5beta-cholestan-26-al in the cytosol. Alcohol Dehydrogenase Bile Acid Biosynthesis, encoded by g.3268.peg.3069 or g.3268.peg.2844 or g.3268.peg.2649 or g.3268.peg.5619 or g.3268.peg.4995 or g.3268.peg.6660 or g.3268.peg.3941 or g.3268.peg.3544 or g.3268.peg.6542 or g.3268.peg.6407 or g.3268.peg.2710.
Subsystem: Bile acid synthesis

- Water + Sedoheptulose 1,7-bisphosphate => hydrogenphosphate + Sedoheptulose 7-phosphate in the cytosol. Sedoheptulose 1,7-bisphosphate 1-phosphohydrolase, encoded by g.3268.peg.6622.
Subsystem: Carbon fixation in photosynthetic organisms

- Water + Se-Adenosylselenohomocysteine => Adenosine + Selenohomocysteine in the cytosol. Se-Adenosylselenohomocysteine Hydrolase (EC 3.3.1.1), encoded by g.3268.peg.3153 or g.3268.peg.6583 or g.3268.peg.3579 or g.3268.peg.5975.
- ATP + Water + Selenide => AMP + hydrogenphosphate + Selenophosphate in the cytosol. Selenophosphate Synthase (EC 2.7.9.3), encoded by g.3268.peg.2056.
Subsystem: Selenoamino acid metabolism

- 3beta-hydroxyandrost-5-en-17-one 3-sulfate(1-) + Water => 3beta-hydroxyandrost-5-en-17-one + proton + sulfate in the cytosol. Steryl-Sulfatase (EC 3.1.6.2), encoded by g.3268.peg.3231 or g.3268.peg.254 or g.3268.peg.5227 or g.3268.peg.2482.
Subsystem: Steroid metabolism